Pathway: Propanoate metabolism - Lactobacillus amylovorus GRL1118
KEGG pathway lay00640
Organism: Lactobacillus amylovorus GRL1118 (Prokaryotes > Bacteria > Bacilli > Lactobacillus)
Projected from a reference pathway through KEGG orthologs, so not all of it need apply to this organism.
Class: Metabolism > Carbohydrate metabolism

## Reactions
* Propanoyl phosphate <=> Propanoyl-CoA. Propanoyl-CoA + Orthophosphate <=> Propanoyl phosphate + CoA (R00921, EC 2.3.1.8). Catalysed by phosphate acetyltransferase: eutD (LAB52_03475).
* Propanoate <=> Propanoyl phosphate. ATP + Propanoate <=> ADP + Propanoyl phosphate (R01353, EC 2.7.2.1). Catalysed by acetate kinase: LAB52_03670, LAB52_02265, LAB52_09210.
* 2-Hydroxybutanoic acid <=> 2-Oxobutanoate. 2-Hydroxybutanoic acid + NAD+ <=> 2-Oxobutanoate + NADH + H+ (R01000, EC 1.1.1.27). Catalysed by L-lactate dehydrogenase: LAB52_01335, ldh (LAB52_04530), LAB52_07655.
